A KEGG organism pathway
Organism: Intrasporangium calvum (Prokaryotes > Bacteria > Actinomycetota > Intrasporangium)
The steps and any description are KEGG's general ones. This genome's genes are matched to them by orthology.
Only part of this genome's gene assignments is listed here. (part 2 of 2)

Further reactions
- Pyruvate <=> Acetyl-CoA. Pyruvate + CoA + NAD+ <=> Acetyl-CoA + CO2 + NADH + H+ (R00209, EC 1.2.1.104). Catalysed by pyruvate dehydrogenase E1 component: Intca_2059; dihydrolipoyl dehydrogenase: Intca_2017, Intca_2203; pyruvate dehydrogenase E2 component (dihydrolipoyllysine-residue acetyltransferase): Intca_2018, Intca_3136.
- Pyruvate <=> Acetyl-CoA. 2 Reduced ferredoxin + Acetyl-CoA + CO2 + 2 H+ <=> 2 Oxidized ferredoxin + Pyruvate + CoA (R01196, EC 1.2.7.1, 1.2.7.11). Catalysed by 2-oxoglutarate/2-oxoacid ferredoxin oxidoreductase subunit alpha: Intca_0709; 2-oxoglutarate/2-oxoacid ferredoxin oxidoreductase subunit beta: Intca_0708; pyruvate-ferredoxin/flavodoxin oxidoreductase: Intca_3070.
- Oxaloacetate <=> Phosphoenolpyruvate. GTP + Oxaloacetate <=> GDP + Phosphoenolpyruvate + CO2 (R00431, EC 4.1.1.32). Catalysed by phosphoenolpyruvate carboxykinase (GTP): Intca_0310.
- Oxaloacetate <=> Phosphoenolpyruvate. ITP + Oxaloacetate <=> IDP + Phosphoenolpyruvate + CO2 (R00726, EC 4.1.1.32). Catalysed by phosphoenolpyruvate carboxykinase (GTP): Intca_0310.
- Sinapyl alcohol <=> Syringyl lignin (R03919, EC 1.11.1.21). Catalysed by catalase-peroxidase: Intca_0580.
- L-Tyrosine <=> 3-(4-Hydroxyphenyl)pyruvate. L-Tyrosine + 2-Oxoglutarate <=> 3-(4-Hydroxyphenyl)pyruvate + L-Glutamate (R00734, EC 2.6.1.9). Catalysed by histidinol-phosphate aminotransferase: Intca_0247, Intca_1539.
- Coniferyl alcohol <=> Guaiacyl lignin (R02596, EC 1.11.1.21). Catalysed by catalase-peroxidase: Intca_0580.
- 4-Coumaryl alcohol <=> p-Hydroxyphenyl lignin (R04007, EC 1.11.1.21). Catalysed by catalase-peroxidase: Intca_0580.
- Isopentenyl diphosphate + Geranyl diphosphate <=> 2-cis,6-trans-Farnesyl diphosphate. Geranyl diphosphate + Isopentenyl diphosphate <=> 2-cis,6-trans-Farnesyl diphosphate + Diphosphate (R08528, EC 2.5.1.68). Catalysed by short-chain Z-isoprenyl diphosphate synthase: Intca_0997.
- Dimethylallyl diphosphate <=> tRNA containing 6-isopentenyladenosine. Dimethylallyl diphosphate + tRNA adenine <=> Diphosphate + tRNA containing 6-isopentenyladenosine (R01122, EC 2.5.1.75). Catalysed by tRNA dimethylallyltransferase: Intca_2165.
- Dimethylallyl diphosphate <=> 1-Hydroxy-2-methyl-2-butenyl 4-diphosphate. Dimethylallyl diphosphate + 2 Oxidized ferredoxin + H2O <=> 1-Hydroxy-2-methyl-2-butenyl 4-diphosphate + 2 Reduced ferredoxin + 2 H+ (R08210, EC 1.17.7.4). Catalysed by 4-hydroxy-3-methylbut-2-en-1-yl diphosphate reductase: Intca_2689.
- Menaquinone <=> Menaquinol. Menaquinone + H+ + NADH <=> Menaquinol + NAD+ (R02964, EC 1.6.5.2). Catalysed by NAD(P)H dehydrogenase (quinone): Intca_0971.
- Phylloquinol <=> Phylloquinone. Phylloquinone + NADH + H+ <=> Phylloquinol + NAD+ (R03816, EC 1.6.5.2). Catalysed by NAD(P)H dehydrogenase (quinone): Intca_0971.
- L-Valine <=> 3-Methyl-2-oxobutanoic acid. L-Valine + Pyruvate <=> 3-Methyl-2-oxobutanoic acid + L-Alanine (R01215, EC 2.6.1.66). Catalysed by alanine-synthesizing transaminase: Intca_3322.
- 2-Oxoglutarate <=> Succinyl-CoA. 2 Reduced ferredoxin + Succinyl-CoA + CO2 + 2 H+ <=> 2 Oxidized ferredoxin + 2-Oxoglutarate + CoA (R01197, EC 1.2.7.11, 1.2.7.3). Catalysed by 2-oxoglutarate/2-oxoacid ferredoxin oxidoreductase subunit alpha: Intca_0709; 2-oxoglutarate/2-oxoacid ferredoxin oxidoreductase subunit beta: Intca_0708.
- 2-Oxoglutarate <=> Succinyl-CoA. 2-Oxoglutarate + CoA + NAD+ <=> Succinyl-CoA + CO2 + NADH + H+ (R08549, EC 1.2.1.105). Catalysed by dihydrolipoyl dehydrogenase: Intca_2017, Intca_2203; multifunctional 2-oxoglutarate metabolism enzyme: Intca_2477.
- L-Glutamate <=> 2-Oxoglutarate. 2 L-Glutamate + NADP+ <=> L-Glutamine + 2-Oxoglutarate + NADPH + H+ (R00114, EC 1.4.1.13). Catalysed by glutamate synthase (NADPH) large chain: Intca_1644; glutamate synthase (NADPH) small chain: Intca_1645.
- L-Glutamate <=> L-Glutamyl 5-phosphate. ATP + L-Glutamate <=> ADP + L-Glutamyl 5-phosphate (R00239, EC 2.7.2.11). Catalysed by glutamate 5-kinase: Intca_1397.
- L-Glutamate <=> N-Acetyl-L-glutamate. Acetyl-CoA + L-Glutamate <=> CoA + N-Acetyl-L-glutamate (R00259, EC 2.3.1.1). Catalysed by amino-acid N-acetyltransferase: Intca_0634; glutamate N-acetyltransferase / amino-acid N-acetyltransferase: Intca_1555; N-acetylglutamate synthase: Intca_2609.
- N-Acetyl-L-glutamate <=> N-Acetyl-L-glutamate 5-phosphate. ATP + N-Acetyl-L-glutamate <=> ADP + N-Acetyl-L-glutamate 5-phosphate (R02649, EC 2.7.2.8). Catalysed by acetylglutamate kinase: Intca_1556.
- Uroporphyrinogen I <=> Coproporphyrinogen I. Uroporphyrinogen I <=> Coproporphyrinogen I + 4 CO2 (R04972, EC 4.1.1.37). Catalysed by uroporphyrinogen decarboxylase: Intca_1910.
- Coproporphyrinogen III <=> Coproporphyrin III. Coproporphyrinogen III + 3 Oxygen <=> Coproporphyrin III + 3 Hydrogen peroxide (R04178, EC 1.3.3.15). Catalysed by protoporphyrinogen/coproporphyrinogen III oxidase: Intca_1907, Intca_2260.
- Protoporphyrin <=> Magnesium protoporphyrin. ATP + Protoporphyrin + Magnesium cation + H2O <=> ADP + Orthophosphate + Magnesium protoporphyrin + 2 H+ (R03877, EC 6.6.1.1). Catalysed by magnesium chelatase subunit D: Intca_0805; magnesium chelatase subunit I: Intca_3236.
- Heme <=> Heme O. Heme + H2O + trans,trans-Farnesyl diphosphate <=> Heme O + Diphosphate (R07411, EC 2.5.1.141). Catalysed by heme o synthase: Intca_1695.
- Heme O <=> Heme A. Heme O + H2O + 2 Acceptor <=> Heme A + 2 Reduced acceptor (R07412, EC 1.17.99.9). Catalysed by heme a synthase: Intca_1697, Intca_2981.
- 3-Phospho-D-glycerate <=> 3-Phospho-D-glyceroyl phosphate. ATP + 3-Phospho-D-glycerate <=> ADP + 3-Phospho-D-glyceroyl phosphate (R01512, EC 2.7.2.3). Catalysed by phosphoglycerate kinase: Intca_1685.
- 3-Phospho-D-glycerate <=> 3-Phosphonooxypyruvate. 3-Phospho-D-glycerate + NAD+ <=> 3-Phosphonooxypyruvate + NADH + H+ (R01513, EC 1.1.1.95). Catalysed by D-3-phosphoglycerate dehydrogenase / 2-oxoglutarate reductase: Intca_2357.
- L-Serine <=> Pyruvate. L-Serine <=> Pyruvate + Ammonia (R00220, EC 4.3.1.17, 4.3.1.19). Catalysed by L-serine dehydratase: Intca_3590; threonine dehydratase: Intca_3196, Intca_3574.
- L-Serine <=> O-Phospho-L-serine. O-Phospho-L-serine + H2O <=> L-Serine + Orthophosphate (R00582, EC 3.1.3.3). Catalysed by phosphoserine phosphatase: Intca_1724.
- O-Phospho-L-serine <=> 3-Phosphonooxypyruvate. O-Phospho-L-serine + 2-Oxoglutarate <=> 3-Phosphonooxypyruvate + L-Glutamate (R04173, EC 2.6.1.52). Catalysed by phosphoserine aminotransferase: Intca_0746.
- L-Serine <=> L-Cysteine. L-Serine + Hydrogen sulfide <=> L-Cysteine + H2O (R00891, EC 4.2.1.22). Catalysed by cystathionine beta-synthase: Intca_0941.
- L-Serine <=> L-Cystathionine. L-Serine + L-Homocysteine <=> L-Cystathionine + H2O (R01290, EC 4.2.1.22). Catalysed by cystathionine beta-synthase: Intca_0941.
- L-Cystathionine <=> L-Homocysteine. L-Cystathionine + H2O <=> L-Homocysteine + Ammonia + Pyruvate (R01286, EC 4.4.1.13). Catalysed by cysteine-S-conjugate beta-lyase: Intca_1499.
- L-Homocysteine <=> L-Methionine. 5-Methyltetrahydrofolate + L-Homocysteine <=> Tetrahydrofolate + L-Methionine (R00946, EC 2.1.1.13). Catalysed by 5-methyltetrahydrofolate--homocysteine methyltransferase: Intca_1755.
- 2-(2'-Methylthio)ethylmalic acid <=> 3-(2'-Methylthio)ethylmalic acid (R08620, EC 4.2.1.170). Catalysed by 3-isopropylmalate/(R)-2-methylmalate dehydratase large subunit: Intca_2331.
- 2-Oxo-5-methylthiopentanoic acid <=> Homomethionine. 2-Oxo-5-methylthiopentanoic acid + L-Amino acid <=> Homomethionine + 2-Oxo acid (R08622, EC 2.6.1.-). Catalysed by branched-chain amino acid aminotransferase: Intca_1895, Intca_2355.
- D-Glycerate <=> 2-Phospho-D-glycerate. D-Glycerate + ATP <=> 2-Phospho-D-glycerate + ADP (R08572, EC 2.7.1.165). Catalysed by glycerate 2-kinase: Intca_1999.
- 2-Phospho-D-glycerate <=> Phosphoenolpyruvate. 2-Phospho-D-glycerate <=> Phosphoenolpyruvate + H2O (R00658, EC 4.2.1.11). Catalysed by enolase 1/2/3: Intca_0932.
- 2-Phospho-D-glycerate <=> 3-Phospho-D-glycerate (R01518, EC 5.4.2.11). Catalysed by 2,3-bisphosphoglycerate-dependent phosphoglycerate mutase: Intca_2932.
- Ammonia <=> Carbamoyl phosphate. ATP + Ammonia + HCO3- <=> ADP + Carbamoyl phosphate + H2O (R00150, EC 2.7.2.2). Catalysed by carbamate kinase: Intca_1069.
- Ammonia <=> L-Glutamine. L-Glutamine + H2O <=> L-Glutamate + Ammonia (R00256, EC 6.3.5.5). Catalysed by carbamoyl-phosphate synthase large subunit: Intca_1604; carbamoyl-phosphate synthase small subunit: Intca_1603.
- L-Proline <=> (S)-1-Pyrroline-5-carboxylate. L-Proline + NAD+ <=> (S)-1-Pyrroline-5-carboxylate + NADH + H+ (R01248, EC 1.5.1.2). Catalysed by pyrroline-5-carboxylate reductase: Intca_0642.
- L-Proline <=> (S)-1-Pyrroline-5-carboxylate. L-Proline + NADP+ <=> (S)-1-Pyrroline-5-carboxylate + NADPH + H+ (R01251, EC 1.5.1.2). Catalysed by pyrroline-5-carboxylate reductase: Intca_0642.
- L-Proline <=> (S)-1-Pyrroline-5-carboxylate. L-Proline + Quinone <=> (S)-1-Pyrroline-5-carboxylate + Hydroquinone (R01253, EC 1.5.5.2). Catalysed by proline dehydrogenase: Intca_0641, Intca_1155.
- ATP + Glycerol <=> ADP + sn-Glycerol 3-phosphate (R00847, EC 2.7.1.30). Catalysed by glycerol kinase: Intca_3417.
- Links sn-Glycerol 3-phosphate and Glycerol. sn-Glycerol 3-phosphate + H2O <=> Glycerol + Orthophosphate (R00841, EC 3.1.3.21). Catalysed by glycerol-1-phosphatase: Intca_1564.
- Links D-Glyceraldehyde and D-Glycerate. D-Glyceraldehyde + NAD+ + H2O <=> D-Glycerate + NADH + H+ (R01752, EC 1.2.1.3). Catalysed by aldehyde dehydrogenase (NAD+): Intca_1221, Intca_2146.
- Links Triacylglycerol and 1,2-Diacyl-sn-glycerol. Triacylglycerol + H2O <=> 1,2-Diacyl-sn-glycerol + Fatty acid (R02250, EC 3.1.1.3). Catalysed by triacylglycerol lipase: Intca_1057.
- CDP-diacylglycerol <=> Phosphatidylserine. CDP-diacylglycerol + L-Serine <=> CMP + Phosphatidylserine (R01800, EC 2.7.8.8). Catalysed by CDP-diacylglycerol---serine O-phosphatidyltransferase: Intca_1702.
- Phosphatidylserine <=> Phosphatidylethanolamine. Phosphatidylserine <=> Phosphatidylethanolamine + CO2 (R02055, EC 4.1.1.65). Catalysed by phosphatidylserine decarboxylase: Intca_1701.
- Phosphatidate <=> CDP-diacylglycerol. CTP + Phosphatidate <=> Diphosphate + CDP-diacylglycerol (R01799, EC 2.7.7.41). Catalysed by phosphatidate cytidylyltransferase: Intca_2265.
- Phosphatidate <=> 1-Acyl-sn-glycerol 3-phosphate. Phosphatidate + CoA <=> 1-Acyl-sn-glycerol 3-phosphate + Acyl-CoA (R02241, EC 2.3.1.51). Catalysed by 1-acyl-sn-glycerol-3-phosphate acyltransferase: Intca_0430, Intca_1834, Intca_1969.
- 1,2-Diacyl-sn-glycerol <=> Phosphatidate. ATP + 1,2-Diacyl-sn-glycerol <=> ADP + Phosphatidate (R02240, EC 2.7.1.107). Catalysed by diacylglycerol kinase (ATP): Intca_1782, Intca_3251.
- Links Triacylglycerol and 1,2-Diacyl-sn-glycerol. Triacylglycerol + CoA <=> 1,2-Diacyl-sn-glycerol + Acyl-CoA (R02251, EC 2.3.1.20). Catalysed by wax synthase / diacylglycerol O-acyltransferase: Intca_2492.
- ADP <=> ATP. ATP + NDP <=> ADP + Nucleoside triphosphate (R00331, EC 2.7.4.6). Catalysed by nucleoside-diphosphate kinase: Intca_2209.
- L-Ornithine <=> L-Glutamate 5-semialdehyde. L-Ornithine + 2-Oxoglutarate <=> L-Glutamate 5-semialdehyde + L-Glutamate (R00667, EC 2.6.1.13). Catalysed by ornithine--oxo-acid transaminase: Intca_3535.
- L-Glutamate 5-semialdehyde <=> L-Glutamyl 5-phosphate. L-Glutamate 5-semialdehyde + Orthophosphate + NADP+ <=> L-Glutamyl 5-phosphate + NADPH + H+ (R03313, EC 1.2.1.41). Catalysed by glutamate-5-semialdehyde dehydrogenase: Intca_1405.
- N-Acetyl-L-glutamate 5-semialdehyde <=> N-Acetyl-L-glutamate 5-phosphate. N-Acetyl-L-glutamate 5-semialdehyde + Orthophosphate + NADP+ <=> N-Acetyl-L-glutamate 5-phosphate + NADPH + H+ (R03443, EC 1.2.1.38). Catalysed by N-acetyl-gamma-glutamyl-phosphate reductase: Intca_1554.
- sn-Glycerol 3-phosphate <=> Glycerone phosphate. sn-Glycerol 3-phosphate + NAD+ <=> Glycerone phosphate + NADH + H+ (R00842, EC 1.1.1.94). Catalysed by glycerol-3-phosphate dehydrogenase (NAD(P)+): Intca_2325.
- sn-Glycerol 3-phosphate <=> Glycerone phosphate. sn-Glycerol 3-phosphate + NADP+ <=> Glycerone phosphate + NADPH + H+ (R00844, EC 1.1.1.94). Catalysed by glycerol-3-phosphate dehydrogenase (NAD(P)+): Intca_2325.
- sn-Glycerol 3-phosphate <=> Glycerone phosphate. sn-Glycerol 3-phosphate + FAD <=> Glycerone phosphate + FADH2 (R00848, EC 1.1.5.3). Catalysed by glycerol-3-phosphate dehydrogenase: Intca_0983, Intca_3419.
- sn-Glycerol 3-phosphate <=> 1-Acyl-sn-glycerol 3-phosphate. Acyl phosphate + sn-Glycerol 3-phosphate <=> 1-Acyl-sn-glycerol 3-phosphate + Orthophosphate (R12241, EC 2.3.1.275). Catalysed by acyl phosphate:glycerol-3-phosphate acyltransferase: Intca_1423.
- D-Ribulose 5-phosphate <=> D-Xylulose 5-phosphate (R01529, EC 5.1.3.1). Catalysed by ribulose-phosphate 3-epimerase: Intca_1619.
- 2-Polyprenyl-6-methoxy-1,4-benzoquinone <=> 2-Polyprenyl-3-methyl-6-methoxy-1,4-benzoquinone. 2-Polyprenyl-6-methoxy-1,4-benzoquinone + S-Adenosyl-L-methionine <=> 2-Polyprenyl-3-methyl-6-methoxy-1,4-benzoquinone + S-Adenosyl-L-homocysteine (R08774). Catalysed by demethylmenaquinone methyltransferase / 2-methoxy-6-polyprenyl-1,4-benzoquinol methylase: 2-octaprenyl-6-methoxy-1.
- D-Fructose 6-phosphate <=> D-Fructose 1,6-bisphosphate. ATP + D-Fructose 6-phosphate <=> ADP + D-Fructose 1,6-bisphosphate (R00756, EC 2.7.1.11). Catalysed by ATP-dependent phosphofructokinase / diphosphate-dependent phosphofructokinase: Intca_0246.
- D-Fructose 1,6-bisphosphate <=> Glycerone phosphate + D-Glyceraldehyde 3-phosphate (R01068, EC 4.1.2.13). Catalysed by fructose-bisphosphate aldolase, class II: Intca_3265.
- D-Glyceraldehyde 3-phosphate <=> Glycerone phosphate (R01015, EC 5.3.1.1). Catalysed by triosephosphate isomerase (TIM): Intca_1686.
- D-Glyceraldehyde 3-phosphate <=> 3-Phospho-D-glyceroyl phosphate. D-Glyceraldehyde 3-phosphate + Orthophosphate + NAD+ <=> 3-Phospho-D-glyceroyl phosphate + NADH + H+ (R01061, EC 1.2.1.12). Catalysed by glyceraldehyde 3-phosphate dehydrogenase (phosphorylating): Intca_1684, Intca_2373.
- D-Glyceraldehyde 3-phosphate + D-Fructose 6-phosphate <=> D-Erythrose 4-phosphate + D-Xylulose 5-phosphate. D-Fructose 6-phosphate + D-Glyceraldehyde 3-phosphate <=> D-Erythrose 4-phosphate + D-Xylulose 5-phosphate (R01067, EC 2.2.1.1). Catalysed by transketolase: Intca_1694.
- D-Glyceraldehyde 3-phosphate + Sedoheptulose 7-phosphate <=> D-Xylulose 5-phosphate + D-Ribose 5-phosphate. Sedoheptulose 7-phosphate + D-Glyceraldehyde 3-phosphate <=> D-Ribose 5-phosphate + D-Xylulose 5-phosphate (R01641, EC 2.2.1.1). Catalysed by transketolase: Intca_1694.
- D-Ribose 5-phosphate <=> 5-Phospho-alpha-D-ribose 1-diphosphate. ATP + D-Ribose 5-phosphate <=> AMP + 5-Phospho-alpha-D-ribose 1-diphosphate (R01049, EC 2.7.6.1). Catalysed by ribose-phosphate pyrophosphokinase: Intca_0923, Intca_1767.
- D-Ribose 5-phosphate <=> D-Ribulose 5-phosphate (R01056, EC 5.3.1.6). Catalysed by ribose 5-phosphate isomerase B: Intca_1363.
- D-Glyceraldehyde 3-phosphate + Sedoheptulose 7-phosphate <=> D-Erythrose 4-phosphate + D-Fructose 6-phosphate. Sedoheptulose 7-phosphate + D-Glyceraldehyde 3-phosphate <=> D-Erythrose 4-phosphate + D-Fructose 6-phosphate (R08575, EC 2.2.1.2). Catalysed by transaldolase: Intca_1693.
- D-Fructose 6-phosphate <=> D-Fructose 1,6-bisphosphate. D-Fructose 1,6-bisphosphate + H2O <=> D-Fructose 6-phosphate + Orthophosphate (R00762, EC 3.1.3.11). Catalysed by fructose-1,6-bisphosphatase II: Intca_2693.
- D-Fructose 6-phosphate <=> D-Fructose 1,6-bisphosphate. Diphosphate + D-Fructose 6-phosphate <=> Orthophosphate + D-Fructose 1,6-bisphosphate (R00764, EC 2.7.1.90). Catalysed by ATP-dependent phosphofructokinase / diphosphate-dependent phosphofructokinase: Intca_0246.
- L-2-Aminoadipate <=> 2-Oxoadipate. L-2-Aminoadipate + 2-Oxoglutarate <=> 2-Oxoadipate + L-Glutamate (R01939, EC 2.6.1.39). Catalysed by 2-aminoadipate transaminase: Intca_3602.
- 2-Oxoadipate <=> Glutaryl-CoA. 2-Oxoadipate + CoA + NAD+ <=> Glutaryl-CoA + CO2 + NADH + H+ (R01933, EC 1.2.1.-). Catalysed by dihydrolipoyl dehydrogenase: Intca_2017, Intca_2203.
- Glutaryl-CoA <=> Crotonoyl-CoA. Glutaryl-CoA + Electron-transferring flavoprotein <=> Crotonoyl-CoA + Reduced electron-transferring flavoprotein + CO2 (R02488, EC 1.3.8.6). Catalysed by glutaryl-CoA dehydrogenase: Intca_3530.
- Indole <=> L-Tryptophan. L-Serine + Indole <=> L-Tryptophan + H2O (R00674, EC 4.2.1.20). Catalysed by tryptophan synthase alpha chain: Intca_1642; tryptophan synthase beta chain: Intca_1641.
- Agmatine <=> N-Carbamoylputrescine. Agmatine + H2O <=> N-Carbamoylputrescine + Ammonia (R01416, EC 3.5.3.12). Catalysed by agmatine deiminase: Intca_2767.
- Propanoyl-CoA <=> (S)-Methylmalonyl-CoA. ATP + Propanoyl-CoA + HCO3- <=> ADP + Orthophosphate + (S)-Methylmalonyl-CoA (R01859, EC 6.4.1.3). Catalysed by acetyl-CoA/propionyl-CoA/long-chain acyl-CoA carboxylase, biotin carboxylase, biotin carboxyl carrier protein: biotin; propionyl-CoA/long-chain acyl-CoA carboxylase carboxyl transferase subunit: Intca_1244.
- Prephenate <=> 3-(4-Hydroxyphenyl)pyruvate. Prephenate + NAD+ <=> 3-(4-Hydroxyphenyl)pyruvate + CO2 + NADH + H+ (R01728, EC 1.3.1.12). Catalysed by prephenate dehydrogenase: Intca_1836.
- Isocitrate <=> Oxalosuccinate. Isocitrate + NADP+ <=> Oxalosuccinate + NADPH + H+ (R01899, EC 1.1.1.42). Catalysed by isocitrate dehydrogenase: Intca_0556.
- Oxalosuccinate <=> 2-Oxoglutarate. Oxalosuccinate <=> 2-Oxoglutarate + CO2 (R00268, EC 1.1.1.42). Catalysed by isocitrate dehydrogenase: Intca_0556.
- (S)-Malate <=> Fumarate. (S)-Malate <=> Fumarate + H2O (R01082, EC 4.2.1.2). Catalysed by fumarate hydratase, class I: Intca_2699; fumarate hydratase, class II: Intca_0703.
- D-Glucose 1-phosphate <=> alpha-D-Glucose 6-phosphate (R00959, EC 5.4.2.2). Catalysed by phosphoglucomutase: Intca_2403.
- alpha-D-Glucose 6-phosphate <=> beta-D-Glucose 6-phosphate (R02739, EC 5.3.1.9). Catalysed by glucose-6-phosphate isomerase: Intca_1692; glucose/mannose-6-phosphate isomerase: Intca_2512.
- beta-D-Glucose 6-phosphate <=> D-Glucono-1,5-lactone 6-phosphate. beta-D-Glucose 6-phosphate + NADP+ <=> D-Glucono-1,5-lactone 6-phosphate + NADPH + H+ (R02736, EC 1.1.1.363, 1.1.1.49). Catalysed by glucose-6-phosphate 1-dehydrogenase: Intca_0182, Intca_1691.
- D-Glucono-1,5-lactone 6-phosphate <=> 6-Phospho-D-gluconate. D-Glucono-1,5-lactone 6-phosphate + H2O <=> 6-Phospho-D-gluconate (R02035, EC 3.1.1.31). Catalysed by 6-phosphogluconolactonase: Intca_1689.
- 6-Phospho-D-gluconate <=> D-Ribulose 5-phosphate. 6-Phospho-D-gluconate + NADP+ <=> D-Ribulose 5-phosphate + CO2 + NADPH + H+ (R01528, EC 1.1.1.44). Catalysed by 6-phosphogluconate dehydrogenase: Intca_0003, Intca_2469.
- 6-Phospho-D-gluconate <=> D-Ribulose 5-phosphate. 6-Phospho-D-gluconate + NAD+ <=> D-Ribulose 5-phosphate + CO2 + NADH + H+ (R10221, EC 1.1.1.343). Catalysed by 6-phosphogluconate dehydrogenase: Intca_0003, Intca_2469.
- beta-D-Glucose 6-phosphate <=> D-Glucono-1,5-lactone 6-phosphate. beta-D-Glucose 6-phosphate + NAD+ <=> D-Glucono-1,5-lactone 6-phosphate + NADH + H+ (R10907, EC 1.1.1.363). Catalysed by glucose-6-phosphate 1-dehydrogenase: Intca_0182, Intca_1691.
- alpha-D-Glucose 6-phosphate <=> beta-D-Fructose 6-phosphate (R02740, EC 5.3.1.9). Catalysed by glucose-6-phosphate isomerase: Intca_1692; glucose/mannose-6-phosphate isomerase: Intca_2512.
- alpha-D-Glucose 6-phosphate <=> D-Fructose 6-phosphate (R13199, EC 5.3.1.9). Catalysed by glucose-6-phosphate isomerase: Intca_1692; glucose/mannose-6-phosphate isomerase: Intca_2512.
- D-Glucose 1-phosphate <=> D-Glucose 6-phosphate (R08639, EC 5.4.2.2). Catalysed by phosphoglucomutase: Intca_2403.
- D-Glucose 6-phosphate <=> D-Glucose. ATP + D-Glucose <=> ADP + D-Glucose 6-phosphate (R00299, EC 2.7.1.2). Catalysed by glucokinase: Intca_0951, Intca_1972.
- D-Gluconic acid <=> 6-Phospho-D-gluconate. ATP + D-Gluconic acid <=> ADP + 6-Phospho-D-gluconate (R01737, EC 2.7.1.12). Catalysed by gluconokinase: Intca_1535; gluconokinase: Intca_2462.
- D-Glucose 6-phosphate <=> D-Fructose 6-phosphate (R00771, EC 5.3.1.9). Catalysed by glucose-6-phosphate isomerase: Intca_1692; glucose/mannose-6-phosphate isomerase: Intca_2512.
- D-Glucose 6-phosphate <=> 1D-myo-Inositol 3-phosphate (R07324, EC 5.5.1.4). Catalysed by myo-inositol-1-phosphate synthase: Intca_3623.
- 1D-myo-Inositol 3-phosphate <=> myo-Inositol. 1D-myo-Inositol 3-phosphate + H2O <=> myo-Inositol + Orthophosphate (R01187, EC 3.1.3.25). Catalysed by myo-inositol-1(or 4)-monophosphatase: Intca_1938.
- Starch <=> D-Glucose 1-phosphate. Starch + Orthophosphate <=> Amylose + D-Glucose 1-phosphate (R02111, EC 2.4.1.1). Catalysed by glycogen phosphorylase: Intca_2398; 4-alpha-glucanotransferase: Intca_3197.
- Starch <=> Maltose + Dextrin. Starch <=> Dextrin + Maltose (R02112, EC 3.2.1.1). Catalysed by maltose alpha-D-glucosyltransferase / alpha-amylase: Intca_0450, Intca_2400.
- Maltodextrin <=> Maltose. Maltodextrin + H2O <=> Maltose (R11262, EC 3.2.1.1). Catalysed by maltose alpha-D-glucosyltransferase / alpha-amylase: Intca_0450, Intca_2400.
- L-Homoserine <=> O-Succinyl-L-homoserine. Succinyl-CoA + L-Homoserine <=> CoA + O-Succinyl-L-homoserine (R01777, EC 2.3.1.46). Catalysed by homoserine O-acetyltransferase/O-succinyltransferase: Intca_1503.
- O-Succinyl-L-homoserine <=> Succinate + L-Cystathionine. O-Succinyl-L-homoserine + L-Cysteine <=> L-Cystathionine + Succinate (R03260, EC 2.5.1.48). Catalysed by cystathionine gamma-synthase: Intca_0990, Intca_2324.
- Succinate <=> Succinyl-CoA. ATP + Succinate + CoA <=> ADP + Orthophosphate + Succinyl-CoA (R00405, EC 6.2.1.5). Catalysed by succinyl-CoA synthetase alpha subunit: Intca_1063; succinyl-CoA synthetase beta subunit: Intca_1062.
- Succinate <=> Fumarate. Quinone + Succinate <=> Hydroquinone + Fumarate (R02164, EC 1.3.5.1). Catalysed by succinate dehydrogenase flavoprotein subunit: Intca_1202; succinate dehydrogenase iron-sulfur subunit: Intca_1201; succinate dehydrogenase cytochrome b subunit: Intca_1203.
- L-Threonine <=> Glycine. L-Threonine <=> Glycine + Acetaldehyde (R00751, EC 4.1.2.48). Catalysed by threonine aldolase: Intca_1965.
- L-Threonine <=> 2-Oxobutanoate. L-Threonine <=> 2-Oxobutanoate + Ammonia (R00996, EC 4.3.1.19). Catalysed by threonine dehydratase: Intca_3196, Intca_3574.
- Penicillin <=> 6-Aminopenicillanate. Penicillin + H2O <=> Carboxylate + 6-Aminopenicillanate (R02170, EC 3.5.1.11). Catalysed by penicillin G amidase: Intca_0889.
- Penicillin <=> Penicilloic acid. Penicillin + H2O <=> Penicilloic acid (R06363, EC 3.5.2.6). Catalysed by beta-lactamase class A: Intca_0490.
- Fe-coproporphyrin III <=> Coproporphyrin III. Fe-coproporphyrin III + 2 H+ <=> Coproporphyrin III + Fe2+ (R11329, EC 4.99.1.9). Catalysed by protoporphyrin/coproporphyrin ferrochelatase: Intca_1939.
- Aminofructose 6-phosphate <=> Iminoerythrose 4-phosphate. Aminofructose 6-phosphate + D-Ribose 5-phosphate <=> Iminoerythrose 4-phosphate + Sedoheptulose 7-phosphate (R06590, EC 2.2.1.1). Catalysed by transketolase: Intca_1694.
- AMP <=> ADP. ATP + AMP <=> 2 ADP (R00127, EC 2.7.4.3). Catalysed by adenylate kinase: Intca_2735.
- IMP <=> 1-(5'-Phosphoribosyl)-5-formamido-4-imidazolecarboxamide. IMP + H2O <=> 1-(5'-Phosphoribosyl)-5-formamido-4-imidazolecarboxamide (R01127, EC 3.5.4.10). Catalysed by phosphoribosylaminoimidazolecarboxamide formyltransferase / IMP cyclohydrolase: IMP (Intca_1067).
- IMP <=> Xanthosine 5'-phosphate. IMP + NAD+ + H2O <=> Xanthosine 5'-phosphate + NADH + H+ (R01130, EC 1.1.1.205). Catalysed by IMP dehydrogenase: Intca_1021, Intca_1022.
- Xanthosine 5'-phosphate <=> Xanthine. Xanthosine 5'-phosphate + Diphosphate <=> Xanthine + 5-Phospho-alpha-D-ribose 1-diphosphate (R02142, EC 2.4.2.8). Catalysed by hypoxanthine phosphoribosyltransferase: Intca_0598.
- Xanthosine 5'-phosphate <=> Xanthosine. Xanthosine 5'-phosphate + H2O <=> Xanthosine + Orthophosphate (R02719, EC 3.1.3.5). Catalysed by 5'-nucleotidase: Intca_3240.
- Xanthosine <=> Xanthine. Xanthosine + Orthophosphate <=> Xanthine + alpha-D-Ribose 1-phosphate (R02297, EC 2.4.2.1). Catalysed by purine-nucleoside phosphorylase: Intca_1225.
- Sulfate <=> Adenylyl sulfate. ATP + Sulfate <=> Diphosphate + Adenylyl sulfate (R00529, EC 2.7.7.4). Catalysed by sulfate adenylyltransferase subunit 1: Intca_1160; sulfate adenylyltransferase subunit 2: Intca_1159.
- L-Asparagine <=> L-Aspartate. ATP + L-Aspartate + L-Glutamine + H2O <=> AMP + Diphosphate + L-Asparagine + L-Glutamate (R00578, EC 6.3.5.4). Catalysed by asparagine synthase (glutamine-hydrolysing): Intca_1036.
- (S)-Lactate <=> Pyruvate. (S)-Lactate + NAD+ <=> Pyruvate + NADH + H+ (R00703, EC 1.1.1.27). Catalysed by L-lactate dehydrogenase: Intca_3315.
- Ethanol <=> Acetaldehyde. Ethanol + NAD+ <=> Acetaldehyde + NADH + H+ (R00754, EC 1.1.1.1). Catalysed by alcohol dehydrogenase, propanol-preferring: Intca_1887, Intca_3052.
- 5-Phosphoribosylamine <=> 5-Phospho-alpha-D-ribose 1-diphosphate. 5-Phosphoribosylamine + Diphosphate + L-Glutamate <=> L-Glutamine + 5-Phospho-alpha-D-ribose 1-diphosphate + H2O (R01072, EC 2.4.2.14). Catalysed by amidophosphoribosyltransferase: Intca_3226.
- L-Leucine <=> 4-Methyl-2-oxopentanoate. L-Leucine + 2-Oxoglutarate <=> 4-Methyl-2-oxopentanoate + L-Glutamate (R01090, EC 2.6.1.42). Catalysed by branched-chain amino acid aminotransferase: Intca_1895, Intca_2355.
- Butanoyl-CoA <=> Crotonoyl-CoA. Butanoyl-CoA + FAD <=> FADH2 + Crotonoyl-CoA (R01175, EC 1.3.8.7). Catalysed by acyl-CoA dehydrogenase: Intca_0258, Intca_2385, Intca_3142, Intca_3200, Intca_3209.
- alpha-D-Glucose <=> beta-D-Glucose (R01602, EC 5.1.3.3). Catalysed by aldose 1-epimerase: Intca_0736.
- beta-D-Glucose <=> beta-D-Glucose 6-phosphate. ATP + beta-D-Glucose <=> ADP + beta-D-Glucose 6-phosphate (R01600, EC 2.7.1.2). Catalysed by glucokinase: Intca_0951, Intca_1972.
- beta-D-Glucose <=> beta-D-Glucose 6-phosphate. Polyphosphate + beta-D-Glucose <=> Polyphosphate + beta-D-Glucose 6-phosphate (R02187, EC 2.7.1.63). Catalysed by polyphosphate glucokinase: Intca_2037.
- Apo-[acyl-carrier protein] <=> Acyl-carrier protein. CoA + Apo-[acyl-carrier protein] <=> Adenosine 3',5'-bisphosphate + Acyl-carrier protein (R01625, EC 2.7.8.7). Catalysed by holo-[acyl-carrier protein] synthase: Intca_1002.
- alpha-D-Glucose <=> alpha-D-Glucose 6-phosphate. ATP + alpha-D-Glucose <=> ADP + alpha-D-Glucose 6-phosphate (R01786, EC 2.7.1.2). Catalysed by glucokinase: Intca_0951, Intca_1972.
- alpha-D-Glucose <=> alpha-D-Glucose 6-phosphate. Polyphosphate + alpha-D-Glucose <=> Polyphosphate + alpha-D-Glucose 6-phosphate (R02189, EC 2.7.1.63). Catalysed by polyphosphate glucokinase: Intca_2037.
- N-Acetylornithine <=> N-Acetyl-L-glutamate 5-semialdehyde. N-Acetylornithine + 2-Oxoglutarate <=> N-Acetyl-L-glutamate 5-semialdehyde + L-Glutamate (R02283, EC 2.6.1.11). Catalysed by acetylornithine/N-succinyldiaminopimelate aminotransferase: Intca_1557.
- Prunasin <=> Mandelonitrile. Prunasin + H2O <=> Mandelonitrile + D-Glucose (R02558, EC 3.2.1.21). Catalysed by beta-glucosidase: Intca_2468; beta-glucosidase: Intca_3612.
- Long-chain alcohol <=> Wax ester. Long-chain acyl-CoA + Long-chain alcohol <=> CoA + Wax ester (R13459, EC 2.3.1.75). Catalysed by wax synthase / diacylglycerol O-acyltransferase: Intca_2492.
- Prunasin <=> Amygdalin. Prunasin + D-Glucose <=> Amygdalin + H2O (R02985, EC 3.2.1.21). Catalysed by beta-glucosidase: Intca_2468; beta-glucosidase: Intca_3612.
- (S)-3-Hydroxybutanoyl-CoA <=> Crotonoyl-CoA. (S)-3-Hydroxybutanoyl-CoA <=> Crotonoyl-CoA + H2O (R03026, EC 4.2.1.150, 4.2.1.17). Catalysed by enoyl-CoA hydratase: Intca_0259, Intca_2395; short-chain-enoyl-CoA hydratase: Intca_0376.
- (S)-2-Methylbutanoyl-CoA <=> 2-Methylbut-2-enoyl-CoA. (S)-2-Methylbutanoyl-CoA + Acceptor <=> 2-Methylbut-2-enoyl-CoA + Reduced acceptor (R03172, EC 1.3.8.5, 1.3.8.7). Catalysed by acyl-CoA dehydrogenase: Intca_0258, Intca_2385, Intca_3142, Intca_3200, Intca_3209; short-chain 2-methylacyl-CoA dehydrogenase: Intca_1234.
- Links (S)-2-Methylbutanoyl-CoA and CoA. (S)-2-Methylbutanoyl-CoA + Enzyme N6-(dihydrolipoyl)lysine <=> CoA + [Dihydrolipoyllysine-residue (2-methylpropanoyl)transferase] S-(2-methylbutanoyl)dihydrolipoyllysine (R03174, EC 2.3.1.168). Catalysed by 2-oxoisovalerate dehydrogenase E2 component (dihydrolipoyl transacylase): Intca_0250.
- 5-Phosphoribosylamine <=> 5'-Phosphoribosylglycinamide. ATP + 5-Phosphoribosylamine + Glycine <=> ADP + Orthophosphate + 5'-Phosphoribosylglycinamide (R04144, EC 6.3.4.13). Catalysed by phosphoribosylamine---glycine ligase: Intca_3243.
- 5'-Phosphoribosylglycinamide <=> 5'-Phosphoribosyl-N-formylglycinamide. 10-Formyltetrahydrofolate + 5'-Phosphoribosylglycinamide <=> Tetrahydrofolate + 5'-Phosphoribosyl-N-formylglycinamide (R04325, EC 2.1.2.2). Catalysed by phosphoribosylglycinamide formyltransferase 1: Intca_1066.
- 5'-Phosphoribosyl-N-formylglycinamide <=> 2-(Formamido)-N1-(5'-phosphoribosyl)acetamidine. ATP + 5'-Phosphoribosyl-N-formylglycinamide + L-Glutamine + H2O <=> ADP + Orthophosphate + 2-(Formamido)-N1-(5'-phosphoribosyl)acetamidine + L-Glutamate (R04463, EC 6.3.5.3). Catalysed by phosphoribosylformylglycinamidine synthase: Intca_3239.
- 2-(Formamido)-N1-(5'-phosphoribosyl)acetamidine <=> Aminoimidazole ribotide. ATP + 2-(Formamido)-N1-(5'-phosphoribosyl)acetamidine <=> ADP + Orthophosphate + Aminoimidazole ribotide (R04208, EC 6.3.3.1). Catalysed by phosphoribosylformylglycinamidine cyclo-ligase: Intca_3224.
- Aminoimidazole ribotide <=> 5-Carboxyamino-1-(5-phospho-D-ribosyl)imidazole. ATP + Aminoimidazole ribotide + HCO3- <=> ADP + Orthophosphate + 5-Carboxyamino-1-(5-phospho-D-ribosyl)imidazole (R07404, EC 6.3.4.18). Catalysed by 5-(carboxyamino)imidazole ribonucleotide synthase: Intca_1251.
- 5-Carboxyamino-1-(5-phospho-D-ribosyl)imidazole <=> 1-(5-Phospho-D-ribosyl)-5-amino-4-imidazolecarboxylate (R07405, EC 5.4.99.18). Catalysed by 5-(carboxyamino)imidazole ribonucleotide mutase: Intca_1252.
- 1-(5-Phospho-D-ribosyl)-5-amino-4-imidazolecarboxylate <=> 1-(5'-Phosphoribosyl)-5-amino-4-(N-succinocarboxamide)-imidazole. ATP + 1-(5-Phospho-D-ribosyl)-5-amino-4-imidazolecarboxylate + L-Aspartate <=> ADP + Orthophosphate + 1-(5'-Phosphoribosyl)-5-amino-4-(N-succinocarboxamide)-imidazole (R04591, EC 6.3.2.6). Catalysed by phosphoribosylaminoimidazole-succinocarboxamide synthase: Intca_3242.
- 1-(5'-Phosphoribosyl)-5-amino-4-(N-succinocarboxamide)-imidazole <=> 1-(5'-Phosphoribosyl)-5-amino-4-imidazolecarboxamide. 1-(5'-Phosphoribosyl)-5-amino-4-(N-succinocarboxamide)-imidazole <=> Fumarate + 1-(5'-Phosphoribosyl)-5-amino-4-imidazolecarboxamide (R04559, EC 4.3.2.2). Catalysed by adenylosuccinate lyase: Intca_0210.
- 1-(5'-Phosphoribosyl)-5-amino-4-imidazolecarboxamide <=> 1-(5'-Phosphoribosyl)-5-formamido-4-imidazolecarboxamide. 10-Formyltetrahydrofolate + 1-(5'-Phosphoribosyl)-5-amino-4-imidazolecarboxamide <=> Tetrahydrofolate + 1-(5'-Phosphoribosyl)-5-formamido-4-imidazolecarboxamide (R04560, EC 2.1.2.3). Catalysed by phosphoribosylaminoimidazolecarboxamide formyltransferase / IMP cyclohydrolase: IMP.
- (2S,3S)-3-Hydroxy-2-methylbutanoyl-CoA <=> 2-Methylbut-2-enoyl-CoA. (2S,3S)-3-Hydroxy-2-methylbutanoyl-CoA <=> 2-Methylbut-2-enoyl-CoA + H2O (R04204, EC 4.2.1.17). Catalysed by enoyl-CoA hydratase: Intca_0259, Intca_2395.
- 2-Octaprenyl-6-methoxy-1,4-benzoquinone <=> 2-Octaprenyl-3-methyl-6-methoxy-1,4-benzoquinone. 2-Octaprenyl-6-methoxy-1,4-benzoquinone + S-Adenosyl-L-methionine <=> 2-Octaprenyl-3-methyl-6-methoxy-1,4-benzoquinone + S-Adenosyl-L-homocysteine (R04990). Catalysed by demethylmenaquinone methyltransferase / 2-methoxy-6-polyprenyl-1,4-benzoquinol methylase: 2-octaprenyl-6-methoxy-1.
- Butanoyl-CoA <=> Crotonoyl-CoA. Butanoyl-CoA + NADP+ <=> Crotonoyl-CoA + NADPH + H+ (R09738, EC 1.3.1.86). Catalysed by crotonyl-CoA reductase: Intca_2418.
- Very-long-chain acyl-CoA <=> Very-long-chain alpha-carboxyacyl-CoA. ATP + Very-long-chain acyl-CoA + HCO3- <=> ADP + Orthophosphate + Very-long-chain alpha-carboxyacyl-CoA (R13256, EC 6.4.1.-). Catalysed by acetyl-CoA/propionyl-CoA/long-chain acyl-CoA carboxylase, biotin carboxylase, biotin carboxyl carrier protein: biotin; propionyl-CoA/long-chain acyl-CoA carboxylase carboxyl transferase subunit: Intca_1244.
- Links Very-long-chain acyl-[acyl-carrier protein] and Very-long-chain trans-2-enoyl-[acyl-carrier protein]. Very-long-chain acyl-[acyl-carrier protein] + NAD+ <=> Very-long-chain trans-2-enoyl-[acyl-carrier protein] + NADH + H+ (R13265, EC 1.3.1.118). Catalysed by meromycolic acid enoyl-[acyl-carrier protein] reductase: Intca_1723.
- UDP-glucose <=> D-Glucose 1-phosphate. UTP + D-Glucose 1-phosphate <=> Diphosphate + UDP-glucose (R00289, EC 2.7.7.9). Catalysed by UTP--glucose-1-phosphate uridylyltransferase: Intca_0891.
- UDP-glucose <=> Amylose. UDP-glucose + Amylose <=> UDP + Amylose (R00292, EC 2.4.1.11). Catalysed by glycogen synthase: Intca_1192, Intca_2634.
- D-Fructose <=> D-Fructose 6-phosphate. ATP + D-Fructose <=> ADP + D-Fructose 6-phosphate (R00760, EC 2.7.1.4). Catalysed by fructokinase: Intca_2694.
- Sucrose <=> D-Fructose. Sucrose + H2O <=> D-Fructose + D-Glucose (R00801, EC 3.2.1.20). Catalysed by alpha-glucosidase: Intca_0451, Intca_1357, Intca_2912.
- UDP-glucose <=> alpha,alpha'-Trehalose 6-phosphate. UDP-glucose + alpha-D-Glucose 6-phosphate <=> UDP + alpha,alpha'-Trehalose 6-phosphate (R02737, EC 2.4.1.15). Catalysed by trehalose 6-phosphate synthase: Intca_2909.
- alpha,alpha'-Trehalose 6-phosphate <=> alpha,alpha-Trehalose. alpha,alpha'-Trehalose 6-phosphate + H2O <=> alpha,alpha-Trehalose + Orthophosphate (R02778, EC 3.1.3.12). Catalysed by trehalose 6-phosphate phosphatase: Intca_2910.
- (S)-3-Methyl-2-oxopentanoic acid + Enzyme N6-(lipoyl)lysine <=> [Dihydrolipoyllysine-residue (2-methylpropanoyl)transferase] S-(2-methylbutanoyl)dihydrolipoyllysine + CO2 (R04225, EC 1.2.4.4). Catalysed by 2-oxoisovalerate dehydrogenase E1 component subunit alpha: Intca_0248; 2-oxoisovalerate dehydrogenase E1 component subunit beta: Intca_0249.
- Enzyme N6-(dihydrolipoyl)lysine + NAD+ <=> Enzyme N6-(lipoyl)lysine + NADH + H+ (R07618, EC 1.8.1.4). Catalysed by dihydrolipoyl dehydrogenase: Intca_2017, Intca_2203.
- Long-chain acyl-[acyl-carrier protein] + NAD+ <=> Long-chain trans-2-enoyl-[acyl-carrier protein] + NADH + H+ (R13261, EC 1.3.1.118). Catalysed by meromycolic acid enoyl-[acyl-carrier protein] reductase: Intca_1723.

Other genes on the map
- Intca_3330: pyruvate phosphate dikinase [K01006; EC 2.7.9.1]
- Intca_2768: Nitrilase/cyanide hydratase and apolipoprotein N-acyltransferase [K12251; EC 3.5.1.53]

This pathway is Biosynthesis of secondary metabolites - Intrasporangium calvum.
KEGG pathway ica01110

Modules complete in this genome
- Valine/isoleucine biosynthesis, pyruvate => valine / 2-oxobutanoate => isoleucine (M00019)
- Cysteine biosynthesis, serine => cysteine (M00021)
- C10-C20 isoprenoid biosynthesis, bacteria (M00364)
- C10-C20 isoprenoid biosynthesis, archaea (M00365)
- Histidine biosynthesis, PRPP => histidine (M00026)
- Pantothenate biosynthesis, valine/L-aspartate => pantothenate (M00119)
- Threonine biosynthesis, aspartate => homoserine => threonine (M00018)
- C5 isoprenoid biosynthesis, non-mevalonate pathway (M00096)
- Leucine biosynthesis, 2-oxoisovalerate => 2-oxoisocaproate (M00432)
- Siroheme biosynthesis, glutamyl-tRNA => siroheme (M00846)
- dTDP-L-Rha biosynthesis, Glc-1P => dTDP-L-Rha (M00793)
